lipid IVA biosynthesis in an organism or community that the file does not name
Subsystem of bin_143 (David-Lee86/min-com-choc), a genome-scale metabolic model of an organism or community that the file does not name. It holds 6 reactions and 7 genes.

1. (R)-3-Hydroxytetradecanoly-[acyl-carrier-protein]:UDP-N-acetyl-
   UDP-N-acetyl-α-D-glucosamine + a (3R)-3-hydroxytetradecanoyl-[acp] → UDP-3-O-[(3R)-3-hydroxymyristoyl]-N-acetyl-α-D-glucosamine + a soluble [acyl-carrier protein]  (cytosol)

2. UDP-3-O-acetylglucosamine deacetylase
   UDP-3-O-[(3R)-3-hydroxymyristoyl]-N-acetyl-α-D-glucosamine + H2O → UDP-3-O-[(3R)-3-hydroxymyristoyl]-α-D-glucosamine + acetate  (cytosol)
   Genes: (bin_143_contig4_30152_30874_+) or (bin_143_contig4_29893_30144_+)

3. UDP-3-O-(3-hydroxymyristoyl)glucosamine acyltransferase
   a (3R)-3-hydroxytetradecanoyl-[acp] + UDP-3-O-[(3R)-3-hydroxymyristoyl]-α-D-glucosamine → UDP-2-N,3-O-bis[(3R)-3-hydroxytetradecanoyl]-α-D-glucosamine + a soluble [acyl-carrier protein] + H+  (cytosol)

4. UDP-2,3-bis(3-hydroxytetradecanoyl)-beta-D-glucosamine:2,3-bis-(3-
   lipid X (E. coli) + UDP-2-N,3-O-bis[(3R)-3-hydroxytetradecanoyl]-α-D-glucosamine → lipid A disaccharide (E. coli) + UDP + H+  (cytosol)
   Genes: (bin_143_contig9_142517_142849_-) or (bin_143_contig9_141906_142511_-) or (bin_143_contig9_141664_141918_-)

5. ATP:2,3,2',3'-tetrakis(3-hydroxytetradecanoyl)-D-glucosaminyl-beta-
   lipid A disaccharide (E. coli) + ATP → lipid IVA (E. coli) + ADP + H+  (cytosol)
   Genes: (bin_143_contig2_75610_75993_-) or (bin_143_contig2_75944_76522_-)

6. UDP-2,3-bis(3-hydroxytetradecanoyl)glucosamine diphosphatase
   H2O + UDP-2-N,3-O-bis[(3R)-3-hydroxytetradecanoyl]-α-D-glucosamine → 2 H+ + lipid X (E. coli) + UMP  (cytosol)